GCA_000012845.1 (dienerlab/2026_strain_course): PWY-8427
Organism: an organism or community that the file does not name
44 reactions and 5 genes.

reaction | equation | compartment | EC | gene rule | PMID
rxn05329_c0: (3R)-3-Hydroxybutanoyl-[acyl-carrier-protein] hydro-lyase | (R)-3-Hydroxybutanoyl-[acyl-carrier protein] → H2O + But-2-enoyl-[acyl-carrier protein] | cytosol | 4.2.1.59 | CP000140_1_2137 | -
rxn07981_c0: 3-hydroxyacyl-[acyl-carrier-protein] dehydratase (n-C4:0) | (R)-3-Hydroxyacyl-[acyl-carrier protein] ⇌ H2O + But-2-enoyl-[acyl-carrier protein] | cytosol | 4.2.1.59 | CP000140_1_2137 | -
rxn05330_c0: (3R)-3-Hydroxybutanoyl-[acyl-carrier-protein] hydro-lyase | D-3-Hydroxyhexanoyl-[acp] ⇌ H2O + (2E)-Hexenoyl-[acp] | cytosol | 2.3.1.85, 2.3.1.86 | CP000140_1_2137 or CP000140_1_2286 or CP000140_1_2777 or CP000140_1_2794 or CP000140_1_614 | -
rxn05332_c0: (3R)-3-Hydroxypalmitoyl-[acyl-carrier-protein] hydro-lyase | R-3-hydroxypalmitoyl-acyl-carrierprotein- ⇌ H2O + (2E)-Hexadecenoyl-[acp] | cytosol | 2.3.1.85, 2.3.1.86 | CP000140_1_2137 or CP000140_1_2286 or CP000140_1_2777 or CP000140_1_2794 or CP000140_1_614 | -
rxn05334_c0: (3R)-3-Hydroxybutanoyl-[acyl-carrier-protein] hydro-lyase | (R)-3-Hydroxyoctanoyl-[acyl-carrier protein] → H2O + (2E)-Octenoyl-[acp] | cytosol | 2.3.1.85, 2.3.1.86 | CP000140_1_2137 or CP000140_1_2286 or CP000140_1_2777 or CP000140_1_2794 or CP000140_1_614 | -
rxn05335_c0: (3R)-3-Hydroxypalmitoyl-[acyl-carrier-protein] hydro-lyase | HMA ⇌ H2O + (2E)-Tetradecenoyl-[acp] | cytosol | 2.3.1.85, 2.3.1.86 | CP000140_1_2137 or CP000140_1_2286 or CP000140_1_2777 or CP000140_1_2794 or CP000140_1_614 | -
rxn05336_c0: (3R)-3-Hydroxypalmitoyl-[acyl-carrier-protein]:NADP+ oxidoreductase | NADP + R-3-hydroxypalmitoyl-acyl-carrierprotein- ⇌ H+ + NADPH + 3-oxohexadecanoyl-acp | cytosol | 2.3.1.85, 2.3.1.86 | CP000140_1_2286 or CP000140_1_2777 or CP000140_1_2794 or CP000140_1_614 | -
rxn05337_c0: (3R)-3-Hydroxyhexanoyl-[acyl-carrier-protein]:NADP+ oxidoreductase | NADP + D-3-Hydroxyhexanoyl-[acp] ⇌ H+ + NADPH + 3-Oxohexanoyl-[acp] | cytosol | 2.3.1.85, 2.3.1.86 | CP000140_1_2286 or CP000140_1_2777 or CP000140_1_2794 or CP000140_1_614 | -
rxn05338_c0: (3R)-3-Hydroxydecanoyl-[acyl-carrier-protein]:NADP+ oxidoreductase | H+ + NADPH + 3-oxodecanoyl-acp → NADP + (R)-3-Hydroxydecanoyl-[acyl-carrier protein] | cytosol | 2.3.1.85, 2.3.1.86 | CP000140_1_2286 or CP000140_1_2777 or CP000140_1_2794 or CP000140_1_614 | -
rxn05333_c0: (3R)-3-Hydroxybutanoyl-[acyl-carrier-protein] hydro-lyase | (R)-3-Hydroxydecanoyl-[acyl-carrier protein] ⇌ H2O + (2E)-Decenoyl-[acp] | cytosol | 2.3.1.85, 2.3.1.86 | CP000140_1_2137 or CP000140_1_2286 or CP000140_1_2777 or CP000140_1_2794 or CP000140_1_614 | -
rxn05339_c0: (3R)-3-Hydroxybutanoyl-[acyl-carrier protein]:NADP+ oxidoreductase | NADP + (R)-3-Hydroxybutanoyl-[acyl-carrier protein] ⇌ H+ + NADPH + Acetoacetyl-ACP | cytosol | 2.3.1.85, 2.3.1.86 | CP000140_1_2286 or CP000140_1_2777 or CP000140_1_2794 or CP000140_1_614 | -
rxn05340_c0: (3R)-3-Hydroxydodecanoyl-[acyl-carrier-protein]:NADP+ oxidoreductase | NADP + D-3-Hydroxydodecanoyl-[acp] ⇌ H+ + NADPH + 3-oxododecanoyl-acp | cytosol | 2.3.1.85, 2.3.1.86 | CP000140_1_2286 or CP000140_1_2777 or CP000140_1_2794 or CP000140_1_614 | -
rxn05341_c0: (3R)-3-Hydroxyoctanoyl-[acyl-carrier-protein]:NADP+ oxidoreductase | NADP + (R)-3-Hydroxyoctanoyl-[acyl-carrier protein] ⇌ H+ + NADPH + 3-oxooctanoyl-acp | cytosol | 2.3.1.85, 2.3.1.86 | CP000140_1_2286 or CP000140_1_2777 or CP000140_1_2794 or CP000140_1_614 | -
rxn05342_c0: (3R)-3-Hydroxytetradecanoyl-[acyl-carrier-protein]:NADP+ oxidoreductase | NADP + HMA ⇌ H+ + NADPH + 3-oxotetradecanoyl-acp | cytosol | 2.3.1.85, 2.3.1.86 | CP000140_1_2286 or CP000140_1_2777 or CP000140_1_2794 or CP000140_1_614 | -
rxn05360_c0: 4-methyl-3-oxo-hexanoyl-ACP:NADP+ oxidoreductase | H+ + NADPH + 4-methyl-3-oxo-hexanoyl-ACP ⇌ NADP + 4-methyl-3-hydroxy-hexanoyl-ACP | cytosol | 1.1.1.100 | - | -
rxn05364_c0: 6-methyl-3-oxo-octanoyl-ACP:NADP+ oxidoreductase | H+ + NADPH + 6-methyl-3-oxo-octanoyl-ACP ⇌ NADP + 6-methyl-3-hydroxy-octanoyl-ACP | cytosol | 1.1.1.100 | - | -
rxn05368_c0: 8-methyl-3-oxo-decanoyl-ACP:NADP+ oxidoreductase | H+ + NADPH + 8-methyl-3-oxo-decanoyl-ACP ⇌ NADP + 8-methyl-3-hydroxy-decanoyl-ACP | cytosol | 1.1.1.100 | - | -
rxn05372_c0: 10-methyl-3-oxo-dodecanoyl-ACP:NADP+ oxidoreductase | H+ + NADPH + 10-methyl-3-oxo-dodecanoyl-ACP ⇌ NADP + 10-methyl-3-hydroxy-dodecanoyl-ACP | cytosol | 1.1.1.100 | - | -
rxn05376_c0: 12-methyl-3-oxo-tetra-decanoyl-ACP:NADP+ oxidoreductase | H+ + NADPH + 12-methyl-3-oxo-tetra-decanoyl-ACP ⇌ NADP + 12-methyl-3-hydroxy-tetra-decanoyl-ACP | cytosol | 1.1.1.100 | - | -
rxn05380_c0: 14-methyl-3-oxo-hexa-decanoyl-ACP:NADP+ oxidoreductase | H+ + NADPH + 14-methyl-3-oxo-hexa-decanoyl-ACP ⇌ NADP + 14-methyl-3-hydroxy-hexa-decanoyl-ACP | cytosol | 1.1.1.100 | - | -
rxn05385_c0: 5-methyl-3-oxo-hexanoyl-ACP:NADP+ oxidoreductase | H+ + NADPH + 5-methyl-3-oxo-hexanoyl-ACP ⇌ NADP + 5-methyl-3-hydroxy-hexanoyl-ACP | cytosol | 1.1.1.100 | - | -
rxn05389_c0: 7-methyl-3-oxo-octanoyl-ACP:NADP+ oxidoreductase | H+ + NADPH + 7-methyl-3-oxo-octanoyl-ACP ⇌ NADP + 7-methyl-3-hydroxy-octanoyl-ACP | cytosol | 1.1.1.100 | - | -
rxn05393_c0: 9-methyl-3-oxo-decanoyl-ACP:NADP+ oxidoreductase | H+ + NADPH + 9-methyl-3-oxo-decanoyl-ACP ⇌ NADP + 9-methyl-3-hydroxy-decanoyl-ACP | cytosol | 1.1.1.100 | - | -
rxn05397_c0: 11-methyl-3-oxo-dodecanoyl-ACP:NADP+ oxidoreductase | H+ + NADPH + 11-methyl-3-oxo-dodecanoyl-ACP ⇌ NADP + 11-methyl-3-hydroxy-dodecanoyl-ACP | cytosol | 1.1.1.100 | - | -
rxn05401_c0: 13-methyl-3-oxo-tetra-decanoyl-ACP:NADP+ oxidoreductase | H+ + NADPH + 13-methyl-3-oxo-tetra-decanoyl-ACP ⇌ NADP + 13-methyl-3-hydroxy-tetra-decanoyl-ACP | cytosol | 1.1.1.100 | - | -
rxn05405_c0: 15-methyl-3-oxo-hexa-decanoyl-ACP:NADP+ oxidoreductase | H+ + NADPH + 15-methyl-3-oxo-hexa-decanoyl-ACP ⇌ NADP + 15-methyl-3-hydroxy-hexa-decanoyl-ACP | cytosol | 1.1.1.100 | - | -
rxn05410_c0: 4-methyl-3-oxo-pentanoyl-ACP:NADP+ oxidoreductase | H+ + NADPH + 4-methyl-3-oxo-pentanoyl-ACP ⇌ NADP + 4-methyl-3-hydroxy-pentanoyl-ACP | cytosol | 1.1.1.100 | - | -
rxn05414_c0: 6-methyl-3-oxo-heptanoyl-ACP:NADP+ oxidoreductase | H+ + NADPH + 6-methyl-3-oxo-heptanoyl-ACP ⇌ NADP + 6-methyl-3-hydroxy-heptanoyl-ACP | cytosol | 1.1.1.100 | - | -
rxn05418_c0: 8-methyl-3-oxo-nonanoyl-ACP:NADP+ oxidoreductase | H+ + NADPH + 8-methyl-3-oxo-nonanoyl-ACP ⇌ NADP + 8-methyl-3-hydroxy-nonanoyl-ACP | cytosol | 1.1.1.100 | - | -
rxn05422_c0: 10-methyl-3-oxo-undecanoyl-ACP:NADP+ oxidoreductase | H+ + NADPH + 10-methyl-3-oxo-undecanoyl-ACP ⇌ NADP + 10-methyl-3-hydroxy-undecanoyl-ACP | cytosol | 1.1.1.100 | - | -
rxn05426_c0: 12-methyl-3-oxo-tridecanoyl-ACP:NADP+ oxidoreductase | H+ + NADPH + 12-methyl-3-oxo-tridecanoyl-ACP ⇌ NADP + 12-methyl-3-hydroxy-tridecanoyl-ACP | cytosol | 1.1.1.100 | - | -
rxn05430_c0: 14-methyl-3-oxo-pentadecanoyl-ACP:NADP+ oxidoreductase | H+ + NADPH + 14-methyl-3-oxo-pentadecanoyl-ACP ⇌ NADP + 14-methyl-3-hydroxy-pentadecanoyl-ACP | cytosol | 1.1.1.100 | - | -
rxn05461_c0: 3-Hydroxyoctodecanoyl-ACP:NADP+ oxidoreductase | H+ + NADPH + 3-Oxooctodecanoyl-ACP ⇌ NADP + 3-Hydroxyoctodecanoyl-ACP | cytosol | 1.1.1.100 | - | -
rxn06698_c0: (3R)-3-Hydroxypalmitoyl-[acyl-carrier protein] hydro-lyase | R-3-hydroxypalmitoyl-acyl-carrierprotein- ⇌ H2O + 2-Hexadecenoyl-[acyl-carrier protein] | cytosol | 4.2.1.59 | CP000140_1_2137 | -
rxn07987_c0: 3-oxoacyl-[acyl-carrier-protein] reductase (n-C12:1) | H+ + NADPH + 3-oxo-cis-dodec-5-enoyl-[acyl-carrier protein] ⇌ NADP + (R)-3-hydroxy-cis-dodec-5-enoyl-[acyl-carrier protein] | cytosol | 1.1.1.100 | - | -
rxn07976_c0: 3-hydroxyacyl-[acyl-carrier-protein] dehydratase (n-C12:1) | (R)-3-hydroxy-cis-dodec-5-enoyl-[acyl-carrier protein] → H2O + trans-3-cis-5-dodecenoyl-[acyl-carrier protein] | cytosol | 4.2.1.59 | CP000140_1_2137 | -
rxn07989_c0: 3-oxoacyl-[acyl-carrier-protein] reductase (n-C14:1) | H+ + NADPH + 3-oxo-cis-myristol-7-eoyl-[acyl-carrier protein] ⇌ NADP + (R)-3-hydroxy-cis-myristol-7-eoyl-[acyl-carrier protein] | cytosol | 1.1.1.100 | - | -
rxn07977_c0: 3-hydroxyacyl-[acyl-carrier-protein] dehydratase (n-C14:1) | (R)-3-hydroxy-cis-myristol-7-eoyl-[acyl-carrier protein] → H2O + trans-3-cis-7-myristoleoyl-[acyl-carrier protein] | cytosol | 4.2.1.59 | CP000140_1_2137 | -
rxn07991_c0: 3-oxoacyl-[acyl-carrier-protein] reductase (n-C16:1) | H+ + NADPH + 3-oxo-cis-palm-9-eoyl-[acyl-carrier protein] ⇌ NADP + (R)-3-hydroxy-cis-palm-9-eoyl-[acyl-carrier protein] | cytosol | 1.1.1.100 | - | -
rxn07978_c0: 3-hydroxyacyl-[acyl-carrier-protein] dehydratase (n-C16:1) | (R)-3-hydroxy-cis-palm-9-eoyl-[acyl-carrier protein] → H2O + trans-3-cis-9-palmitoleoyl-[acyl-carrier protein] | cytosol | 4.2.1.59 | CP000140_1_2137 | -
rxn07992_c0: 3-oxoacyl-[acyl-carrier-protein] reductase (n-C18:0) | H+ + NADPH + 3-Oxooctadecanoyl-[acyl-carrier protein] ⇌ NADP + R-3-Hydroxyoctadecanoyl-acyl-carrierprotein- | cytosol | 1.1.1.100 | - | -
rxn07979_c0: 3-hydroxyacyl-[acyl-carrier-protein] dehydratase (n-C18:0) | R-3-Hydroxyoctadecanoyl-acyl-carrierprotein- → H2O + trans-octadec-2-enoyl-[acyl-carrier protein] | cytosol | 4.2.1.59 | CP000140_1_2137 | -
rxn07993_c0: 3-oxoacyl-[acyl-carrier-protein] reductase (n-C18:1) | H+ + NADPH + 3-oxo-cis-vacc-11-enoyl-[acyl-carrier protein] ⇌ NADP + (R)-3-hydroxy-cis-vacc-11-enoyl-[acyl-carrier protein] | cytosol | 1.1.1.100 | - | -
rxn07980_c0: 3-hydroxyacyl-[acyl-carrier-protein] dehydratase (n-C18:1) | (R)-3-hydroxy-cis-vacc-11-enoyl-[acyl-carrier protein] → H2O + trans-3-cis-11-vacceoyl-[acyl-carrier protein] | cytosol | 4.2.1.59 | CP000140_1_2137 | -

Genes: CP000140_1_2137, CP000140_1_2286, CP000140_1_2777, CP000140_1_2794, CP000140_1_614